# Metabolic pathways - Guillardia theta (part 8 of 8)
KEGG pathway gtt01100
Organism: Guillardia theta (Eukaryotes > Protists > other Eukaryota > Cryptomonads)
Projected from a reference pathway through KEGG orthologs, so not all of it need apply to this organism.

[Further reactions]
* Deoxycytidine <=> dCMP. dCMP + H2O <=> Deoxycytidine + Orthophosphate (R01664, EC 3.1.3.5, 3.1.3.89). Catalysed by 5'-nucleotidase: GUITHDRAFT_133256, GUITHDRAFT_61689, GUITHDRAFT_81813, GUITHDRAFT_97831; 5'-deoxynucleotidase: GUITHDRAFT_109150.
* Pyridoxal <=> Pyridoxine. Pyridoxine + NADP+ <=> Pyridoxal + NADPH + H+ (R01708, EC 1.1.1.65). Catalysed by pyridoxine 4-dehydrogenase: GUITHDRAFT_157625.
* Pyridoxal <=> Pyridoxamine. Pyridoxamine + H2O + Oxygen <=> Pyridoxal + Ammonia + Hydrogen peroxide (R01710, EC 1.4.3.5). Catalysed by pyridoxamine 5'-phosphate oxidase: GUITHDRAFT_72279.
* Pyridoxal <=> Pyridoxine. Pyridoxine + Oxygen <=> Pyridoxal + Hydrogen peroxide (R01711, EC 1.4.3.5). Catalysed by pyridoxamine 5'-phosphate oxidase: GUITHDRAFT_72279.
* (R)-S-Lactoylglutathione <=> (R)-Lactate. (R)-S-Lactoylglutathione + H2O <=> Glutathione + (R)-Lactate (R01736, EC 3.1.2.6). Catalysed by hydroxyacylglutathione hydrolase: GUITHDRAFT_154527, GUITHDRAFT_159817, GUITHDRAFT_67887.
* ADP-ribose <=> alpha-D-Ribose 1-phosphate. ADP-ribose + H2O <=> alpha-D-Ribose 1-phosphate + AMP (R01885, EC 3.6.1.21). Catalysed by ADP-sugar diphosphatase: GUITHDRAFT_110363, GUITHDRAFT_110441, GUITHDRAFT_72961.
* D-Glucosamine <=> D-Glucosamine 6-phosphate. ATP + D-Glucosamine <=> ADP + D-Glucosamine 6-phosphate (R01961, EC 2.7.1.1). Catalysed by hexokinase: GUITHDRAFT_116430.
* Imidazole-4-acetaldehyde <=> Imidazole-4-acetate. Imidazole-4-acetaldehyde + NAD+ + H2O <=> Imidazole-4-acetate + NADH + H+ (R04065, EC 1.2.1.3). Catalysed by aldehyde dehydrogenase (NAD+): GUITHDRAFT_108704, GUITHDRAFT_64806, GUITHDRAFT_68828, GUITHDRAFT_87589.
* 5alpha-Pregnane-3,20-dione <=> Progesterone. 5alpha-Pregnane-3,20-dione + NADP+ <=> Progesterone + NADPH + H+ (R02208, EC 1.3.1.22). Catalysed by 3-oxo-5-alpha-steroid 4-dehydrogenase 3 / polyprenol reductase: GUITHDRAFT_163089.
* Arachidonate <=> Phosphatidylcholine. Phosphatidylcholine + H2O <=> 1-Acyl-sn-glycero-3-phosphocholine + Arachidonate (R01317, EC 3.1.1.4). Catalysed by secretory phospholipase A2: GUITHDRAFT_140707; TAG lipase / steryl ester hydrolase / phospholipase A2 / LPA acyltransferase: GUITHDRAFT_111876, GUITHDRAFT_50638, GUITHDRAFT_54491; cytosolic phospholipase A2: GUITHDRAFT_132677.
* Prostaglandin D2 <=> Prostaglandin H2. Prostaglandin H2 <=> Prostaglandin D2 (R02266, EC 5.3.99.2). Catalysed by prostaglandin-H2 D-isomerase / glutathione transferase: GUITHDRAFT_153127, GUITHDRAFT_155686, GUITHDRAFT_68676, GUITHDRAFT_85488.
* Nicotinamide-beta-riboside <=> Nicotinamide D-ribonucleotide. Nicotinamide D-ribonucleotide + H2O <=> Nicotinamide-beta-riboside + Orthophosphate (R02323, EC 3.1.3.5, 3.1.3.-). Catalysed by 5'-nucleotidase: GUITHDRAFT_133256, GUITHDRAFT_61689, GUITHDRAFT_81813, GUITHDRAFT_97831; IMP and pyridine-specific 5'-nucleotidase: GUITHDRAFT_163029, GUITHDRAFT_89259.
* Nicotinamide D-ribonucleotide <=> NAD+. NAD+ + H2O <=> AMP + Nicotinamide D-ribonucleotide (R00103, EC 3.6.1.22). Catalysed by NAD+ diphosphatase: GUITHDRAFT_63627.
* Nicotinamide D-ribonucleotide <=> NAD+. ATP + Nicotinamide D-ribonucleotide <=> Diphosphate + NAD+ (R00137, EC 2.7.7.1, 2.7.7.18). Catalysed by nicotinamide mononucleotide adenylyltransferase: GUITHDRAFT_85757.
* Deoxyuridine <=> dUMP. ATP + Deoxyuridine <=> ADP + dUMP (R02099, EC 2.7.1.21). Catalysed by thymidine kinase: GUITHDRAFT_158919.
* Deoxyuridine <=> dUMP. dUMP + H2O <=> Deoxyuridine + Orthophosphate (R02102, EC 3.1.3.5, 3.1.3.89). Catalysed by 5'-nucleotidase: GUITHDRAFT_133256, GUITHDRAFT_61689, GUITHDRAFT_81813, GUITHDRAFT_97831; 5'-deoxynucleotidase: GUITHDRAFT_109150.
* (R)-Lactaldehyde <=> Methylglyoxal. (R)-Lactaldehyde + NAD+ <=> Methylglyoxal + NADH + H+ (R02527, EC 1.1.1.79). Catalysed by glyoxylate/hydroxypyruvate reductase: GUITHDRAFT_91234.
* (R)-S-Lactoylglutathione <=> Methylglyoxal. (R)-S-Lactoylglutathione <=> Glutathione + Methylglyoxal (R02530, EC 4.4.1.5). Catalysed by lactoylglutathione lyase: GUITHDRAFT_149019.
* Prostaglandin F2alpha <=> Prostaglandin E2. Prostaglandin F2alpha + NADP+ <=> Prostaglandin E2 + NADPH + H+ (R02581, EC 1.1.1.184, 1.1.1.189). Catalysed by carbonyl reductase 1: GUITHDRAFT_117185.
* Prostaglandin E2 <=> Prostaglandin H2. Prostaglandin H2 <=> Prostaglandin E2 (R02265, EC 5.3.99.3). Catalysed by microsomal prostaglandin-E synthase 2: GUITHDRAFT_112016, GUITHDRAFT_122806, GUITHDRAFT_161092, GUITHDRAFT_164156.
* beta-D-Fructose 2,6-bisphosphate <=> beta-D-Fructose 6-phosphate. beta-D-Fructose 2,6-bisphosphate + H2O <=> beta-D-Fructose 6-phosphate + Orthophosphate (R02731, EC 3.1.3.46). Catalysed by 6-phosphofructo-2-kinase / fructose-2,6-biphosphatase 3: GUITHDRAFT_68300.
* 2-Deoxy-D-ribose 1-phosphate <=> 2-Deoxy-D-ribose 5-phosphate (R02749, EC 5.4.2.7). Catalysed by phosphoglucomutase / phosphopentomutase: GUITHDRAFT_166345.
* 2-Deoxy-D-ribose 5-phosphate <=> D-Glyceraldehyde 3-phosphate. 2-Deoxy-D-ribose 5-phosphate <=> D-Glyceraldehyde 3-phosphate + Acetaldehyde (R01066, EC 4.1.2.4). Catalysed by deoxyribose-phosphate aldolase: GUITHDRAFT_87070.
* 2-Deoxy-D-ribose 5-phosphate <=> Deoxyribose. 2-Deoxy-D-ribose 5-phosphate + ADP <=> Deoxyribose + ATP (R02750, EC 2.7.1.15). Catalysed by ribokinase: GUITHDRAFT_159544.
* 3-Oxoacyl-[acyl-carrier protein] <=> (3R)-3-Hydroxyacyl-[acyl-carrier protein]. (3R)-3-Hydroxyacyl-[acyl-carrier protein] + NADP+ <=> 3-Oxoacyl-[acyl-carrier protein] + NADPH + H+ (R02767, EC 1.1.1.100). Catalysed by 3-oxoacyl-[acyl-carrier protein] reductase: GUITHDRAFT_65721.
* (3R)-3-Hydroxyacyl-[acyl-carrier protein] <=> trans-2,3-Dehydroacyl-[acyl-carrier protein]. (3R)-3-Hydroxyacyl-[acyl-carrier protein] <=> trans-2,3-Dehydroacyl-[acyl-carrier protein] + H2O (R10208, EC 4.2.1.59). Catalysed by 3-hydroxyacyl-[acyl-carrier-protein] dehydratase: GUITHDRAFT_76290.
* XTP <=> Xanthosine 5'-phosphate. XTP + H2O <=> Xanthosine 5'-phosphate + Diphosphate (R02720, EC 3.6.1.66). Catalysed by XTP/dITP diphosphohydrolase: GUITHDRAFT_120918.
* Pantetheine <=> Pantetheine 4'-phosphate. ATP + Pantetheine <=> ADP + Pantetheine 4'-phosphate (R02971, EC 2.7.1.33). Catalysed by type II pantothenate kinase: GUITHDRAFT_135131.
* Leukotriene B4 <=> Leukotriene A4. Leukotriene A4 + H2O <=> Leukotriene B4 (R03057, EC 3.3.2.6). Catalysed by leukotriene-A4 hydrolase: GUITHDRAFT_105587.
* 4-Trimethylammoniobutanal <=> 4-Trimethylammoniobutanoate. 4-Trimethylammoniobutanal + NAD+ + H2O <=> 4-Trimethylammoniobutanoate + NADH + H+ (R03283, EC 1.2.1.3). Catalysed by aldehyde dehydrogenase (NAD+): GUITHDRAFT_108704, GUITHDRAFT_64806, GUITHDRAFT_68828, GUITHDRAFT_87589.
* 4-Trimethylammoniobutanoate <=> Carnitine. 4-Trimethylammoniobutanoate + 2-Oxoglutarate + Oxygen <=> Carnitine + Succinate + CO2 (R02397, EC 1.14.11.1). Catalysed by gamma-butyrobetaine dioxygenase: GUITHDRAFT_164324.
* D-myo-Inositol 1,3-bisphosphate <=> Inositol 1-phosphate. D-myo-Inositol 1,3-bisphosphate + H2O <=> Inositol 1-phosphate + Orthophosphate (R03330, EC 3.1.3.64). Catalysed by myotubularin: GUITHDRAFT_103752, GUITHDRAFT_89063.
* L-Hydroxylysine <=> 5-Phosphooxy-L-lysine. GTP + L-Hydroxylysine <=> GDP + 5-Phosphooxy-L-lysine (R03378, EC 2.7.1.81). Catalysed by hydroxylysine kinase: GUITHDRAFT_111600.
* N6,N6,N6-Trimethyl-L-lysine <=> (3S)-3-Hydroxy-N6,N6,N6-trimethyl-L-lysine. N6,N6,N6-Trimethyl-L-lysine + 2-Oxoglutarate + Oxygen <=> (3S)-3-Hydroxy-N6,N6,N6-trimethyl-L-lysine + Succinate + CO2 (R03451, EC 1.14.11.8). Catalysed by trimethyllysine dioxygenase: GUITHDRAFT_155346.
* 1D-myo-Inositol 3,4,5,6-tetrakisphosphate <=> 1D-myo-Inositol 1,3,4,5,6-pentakisphosphate. ATP + 1D-myo-Inositol 3,4,5,6-tetrakisphosphate <=> ADP + 1D-myo-Inositol 1,3,4,5,6-pentakisphosphate (R03479, EC 2.7.1.134). Catalysed by inositol-1,3,4-trisphosphate 5/6-kinase / inositol-tetrakisphosphate 1-kinase: GUITHDRAFT_111570.
* Phylloquinone <=> Vitamin K1 epoxide. Phylloquinone + Oxidized dithiothreitol + H2O <=> Vitamin K1 epoxide + Dithiothreitol (R03511, EC 1.17.4.4). Catalysed by vitamin-K-epoxide reductase (warfarin-sensitive): GUITHDRAFT_106868.
* Carbamate <=> Carbamoyl phosphate. ATP + Carbamate <=> ADP + Carbamoyl phosphate (R01395, EC 6.3.5.5). Catalysed by carbamoyl-phosphate synthase / aspartate carbamoyltransferase / dihydroorotase: GUITHDRAFT_160213.
* Hydrogen selenide <=> Selenophosphoric acid. ATP + Hydrogen selenide + H2O <=> AMP + Selenophosphoric acid + Orthophosphate (R03595, EC 2.7.9.3). Catalysed by selenide, water dikinase: GUITHDRAFT_63180.
* Selenophosphoric acid <=> L-Selenocysteinyl-tRNA(Sec). O-Phosphoseryl-tRNA(Sec) + Selenophosphoric acid + H2O <=> L-Selenocysteinyl-tRNA(Sec) + 2 Orthophosphate (R08224, EC 2.9.1.2). Catalysed by O-phospho-L-seryl-tRNASec:L-selenocysteinyl-tRNA synthase: GUITHDRAFT_147508.
* Linoleate <=> Phosphatidylcholine. Phosphatidylcholine + H2O <=> 1-Acyl-sn-glycero-3-phosphocholine + Linoleate (R07064, EC 3.1.1.4). Catalysed by secretory phospholipase A2: GUITHDRAFT_140707; TAG lipase / steryl ester hydrolase / phospholipase A2 / LPA acyltransferase: GUITHDRAFT_111876, GUITHDRAFT_50638, GUITHDRAFT_54491; cytosolic phospholipase A2: GUITHDRAFT_132677.
* Glutaminyl-tRNA <=> L-Glutamine. ATP + L-Glutamine + tRNA(Gln) <=> AMP + Diphosphate + Glutaminyl-tRNA (R03652, EC 6.1.1.18). Catalysed by glutaminyl-tRNA synthetase: GUITHDRAFT_144305, GUITHDRAFT_163164.
* Tryparedoxin <=> Tryparedoxin disulfide. 2'-Deoxyribonucleoside diphosphate + Tryparedoxin disulfide + H2O <=> Ribonucleoside diphosphate + Tryparedoxin (R08363, EC 1.17.4.1). Catalysed by ribonucleoside-diphosphate reductase subunit M1: GUITHDRAFT_100891.
* Protein lysine <=> Protein N6-methyl-L-lysine. Protein lysine + S-Adenosyl-L-methionine <=> Protein N6-methyl-L-lysine + S-Adenosyl-L-homocysteine (R03875, EC 2.1.1.354, 2.1.1.357, 2.1.1.364). Catalysed by [histone H3]-lysine4/36 N-trimethyltransferase SMYD: GUITHDRAFT_164767; [histone H3]-lysine4 N-methyltransferase: GUITHDRAFT_99101.
* Protein N6-methyl-L-lysine <=> Protein N6,N6-dimethyl-L-lysine. S-Adenosyl-L-methionine + Protein N6-methyl-L-lysine <=> S-Adenosyl-L-homocysteine + Protein N6,N6-dimethyl-L-lysine (R04866, EC 2.1.1.354, 2.1.1.357). Catalysed by [histone H3]-lysine4/36 N-trimethyltransferase SMYD: GUITHDRAFT_164767.
* Protein N6,N6-dimethyl-L-lysine <=> Protein N6,N6,N6-trimethyl-L-lysine. S-Adenosyl-L-methionine + Protein N6,N6-dimethyl-L-lysine <=> S-Adenosyl-L-homocysteine + Protein N6,N6,N6-trimethyl-L-lysine (R04867, EC 2.1.1.354). Catalysed by [histone H3]-lysine4/36 N-trimethyltransferase SMYD: GUITHDRAFT_164767.
* 3-Hydroxyisovaleryl-CoA <=> 3-Methylcrotonyl-CoA. 3-Hydroxyisovaleryl-CoA <=> 3-Methylcrotonyl-CoA + H2O (R04137, EC 4.2.1.17). Catalysed by enoyl-CoA hydratase / long-chain 3-hydroxyacyl-CoA dehydrogenase: GUITHDRAFT_121132.
* Globoside <=> alpha-D-Galactosyl-(1->4)-beta-D-galactosyl-(1->4)-beta-D-glucosyl-(1<->1)-ceramide. alpha-D-Galactosyl-(1->4)-beta-D-galactosyl-(1->4)-beta-D-glucosyl-(1<->1)-ceramide + N-Acetyl-D-galactosamine <=> Globoside + H2O (R04184, EC 3.2.1.52). Catalysed by hexosaminidase: GUITHDRAFT_107245, GUITHDRAFT_134913, GUITHDRAFT_77050, GUITHDRAFT_78031.
* alpha-D-Galactosyl-(1->4)-beta-D-galactosyl-(1->4)-beta-D-glucosyl-(1<->1)-ceramide <=> Lactosylceramide. alpha-D-Galactosyl-(1->4)-beta-D-galactosyl-(1->4)-beta-D-glucosyl-(1<->1)-ceramide + H2O <=> D-Galactose + Lactosylceramide (R03618, EC 3.2.1.22). Catalysed by alpha-galactosidase: GUITHDRAFT_164562, GUITHDRAFT_70739.
* (2S,3S)-3-Hydroxy-2-methylbutanoyl-CoA <=> 2-Methylbut-2-enoyl-CoA. (2S,3S)-3-Hydroxy-2-methylbutanoyl-CoA <=> 2-Methylbut-2-enoyl-CoA + H2O (R04204, EC 4.2.1.17). Catalysed by enoyl-CoA hydratase / long-chain 3-hydroxyacyl-CoA dehydrogenase: GUITHDRAFT_121132.
* 2-Methylbut-2-enoyl-CoA <=> (S)-2-Methylbutanoyl-CoA. (S)-2-Methylbutanoyl-CoA + Acceptor <=> 2-Methylbut-2-enoyl-CoA + Reduced acceptor (R03172, EC 1.3.8.1, 1.3.8.5). Catalysed by butyryl-CoA dehydrogenase: GUITHDRAFT_71272; short-chain 2-methylacyl-CoA dehydrogenase: GUITHDRAFT_156886.
* CMP-2-aminoethylphosphonate <=> Diacylglyceryl-2-aminoethylphosphonate. CMP-2-aminoethylphosphonate + 1,2-Diacyl-sn-glycerol <=> CMP + Diacylglyceryl-2-aminoethylphosphonate (R04920, EC 2.7.8.1). Catalysed by ethanolaminephosphotransferase: GUITHDRAFT_163546.
* O-1-Alk-1-enyl-2-acyl-sn-glycero-3-phosphoethanolamine <=> 1-Alkenyl-2-acylglycerol. O-1-Alk-1-enyl-2-acyl-sn-glycero-3-phosphoethanolamine + CMP <=> 1-Alkenyl-2-acylglycerol + CDP-ethanolamine (R07384, EC 2.7.8.1). Catalysed by ethanolaminephosphotransferase: GUITHDRAFT_163546.
* Phosphatidylinositol-3,4,5-trisphosphate <=> 1-Phosphatidyl-D-myo-inositol 4,5-bisphosphate. Phosphatidylinositol-3,4,5-trisphosphate + H2O <=> 1-Phosphatidyl-D-myo-inositol 4,5-bisphosphate + Orthophosphate (R04513, EC 3.1.3.67). Catalysed by phosphatidylinositol-3,4,5-trisphosphate 3-phosphatase and dual-specificity protein phosphatase PTEN: GUITHDRAFT_136489, GUITHDRAFT_146552, GUITHDRAFT_158972.
* D-Galactosyl-N-acetyl-D-galactosaminyl-(N-acetylneuraminyl)-D-galactosyl-D-glucosylceramide <=> N-Acetyl-D-galactosaminyl-(N-acetylneuraminyl)-D-galactosyl-D-glucosylceramide. D-Galactosyl-N-acetyl-D-galactosaminyl-(N-acetylneuraminyl)-D-galactosyl-D-glucosylceramide + H2O <=> N-Acetyl-D-galactosaminyl-(N-acetylneuraminyl)-D-galactosyl-D-glucosylceramide + D-Galactose (R04633, EC 3.2.1.23). Catalysed by beta-galactosidase: GUITHDRAFT_103111.
* N-Acetyl-D-galactosaminyl-(N-acetylneuraminyl)-D-galactosyl-D-glucosylceramide <=> GM3. N-Acetyl-D-galactosaminyl-(N-acetylneuraminyl)-D-galactosyl-D-glucosylceramide + H2O <=> GM3 + N-Acetyl-D-galactosamine (R04586, EC 3.2.1.52). Catalysed by hexosaminidase: GUITHDRAFT_107245, GUITHDRAFT_134913, GUITHDRAFT_77050, GUITHDRAFT_78031.
* 5-Hydroxyindoleacetaldehyde <=> 5-Hydroxyindoleacetate. 5-Hydroxyindoleacetaldehyde + NAD+ + H2O <=> 5-Hydroxyindoleacetate + H+ + NADH (R04903, EC 1.2.1.3). Catalysed by aldehyde dehydrogenase (NAD+): GUITHDRAFT_108704, GUITHDRAFT_64806, GUITHDRAFT_68828, GUITHDRAFT_87589.
* Se-Methyl-L-selenocysteine <=> Methaneselenol. Se-Methyl-L-selenocysteine + H2O <=> Pyruvate + Ammonia + Methaneselenol (R09366, EC 4.4.1.13). Catalysed by kynurenine---oxoglutarate transaminase / cysteine-S-conjugate beta-lyase / glutamine---phenylpyruvate transaminase: GUITHDRAFT_159025.
* L-Selenocystathionine <=> Selenohomocysteine. L-Selenocystathionine + H2O <=> Selenohomocysteine + Ammonia + Pyruvate (R04941, EC 4.4.1.13). Catalysed by kynurenine---oxoglutarate transaminase / cysteine-S-conjugate beta-lyase / glutamine---phenylpyruvate transaminase: GUITHDRAFT_159025; cysteine-S-conjugate beta-lyase: GUITHDRAFT_114808, GUITHDRAFT_132564, GUITHDRAFT_157916.
* Selenohomocysteine <=> L-Selenomethionine. Selenohomocysteine + 5-Methyltetrahydropteroyltri-L-glutamate <=> L-Selenomethionine + Tetrahydropteroyltri-L-glutamate (R09365, EC 2.1.1.13). Catalysed by 5-methyltetrahydrofolate--homocysteine methyltransferase: GUITHDRAFT_159764.
* L-Selenomethionine <=> Selenomethionyl-tRNA(Met). ATP + L-Selenomethionine + tRNA(Met) <=> AMP + Diphosphate + Selenomethionyl-tRNA(Met) (R04773, EC 6.1.1.10). Catalysed by methionyl-tRNA synthetase: GUITHDRAFT_46085, GUITHDRAFT_85890, GUITHDRAFT_97816.
* GA1 <=> GA2. GA1 + H2O <=> GA2 + D-Galactose (R05112, EC 3.2.1.23). Catalysed by beta-galactosidase: GUITHDRAFT_103111.
* GA2 <=> Lactosylceramide. GA2 + H2O <=> Lactosylceramide + N-Acetyl-D-galactosamine (R03492, EC 3.2.1.52). Catalysed by hexosaminidase: GUITHDRAFT_107245, GUITHDRAFT_134913, GUITHDRAFT_77050, GUITHDRAFT_78031.
* trans-3-Chloroacrylic acid <=> trans-3-Chloroallyl aldehyde. trans-3-Chloroallyl aldehyde + H2O <=> trans-3-Chloroacrylic acid + 2 H+ (R05237, EC 1.2.1.3). Catalysed by aldehyde dehydrogenase (NAD+): GUITHDRAFT_108704, GUITHDRAFT_64806, GUITHDRAFT_68828, GUITHDRAFT_87589.
* trans-3-Chloroallyl aldehyde <=> trans-3-Chloro-2-propene-1-ol. trans-3-Chloro-2-propene-1-ol + NAD+ <=> trans-3-Chloroallyl aldehyde + NADH + H+ (R05233, EC 1.1.1.1). Catalysed by S-(hydroxymethyl)glutathione dehydrogenase / alcohol dehydrogenase: GUITHDRAFT_96450.
* cis-3-Chloroacrylic acid <=> cis-3-Chloroallyl aldehyde. cis-3-Chloroallyl aldehyde + H2O <=> cis-3-Chloroacrylic acid + 2 H+ (R05238, EC 1.2.1.3). Catalysed by aldehyde dehydrogenase (NAD+): GUITHDRAFT_108704, GUITHDRAFT_64806, GUITHDRAFT_68828, GUITHDRAFT_87589.
* cis-3-Chloroallyl aldehyde <=> cis-3-Chloro-2-propene-1-ol. cis-3-Chloro-2-propene-1-ol + NAD+ <=> cis-3-Chloroallyl aldehyde + NADH + H+ (R05234, EC 1.1.1.1). Catalysed by S-(hydroxymethyl)glutathione dehydrogenase / alcohol dehydrogenase: GUITHDRAFT_96450.
* Chloroacetic acid <=> Chloroacetaldehyde. Chloroacetaldehyde + NAD+ + H2O <=> Chloroacetic acid + NADH + H+ (R05286, EC 1.2.1.3). Catalysed by aldehyde dehydrogenase (NAD+): GUITHDRAFT_108704, GUITHDRAFT_64806, GUITHDRAFT_68828, GUITHDRAFT_87589.
* L-Allothreonine <=> Glycine. L-Allothreonine <=> Glycine + Acetaldehyde (R06171, EC 4.1.2.48). Catalysed by threonine aldolase: GUITHDRAFT_100686.
* 1-(1-Alkenyl)-sn-glycero-3-phosphoethanolamine <=> O-1-Alk-1-enyl-2-acyl-sn-glycero-3-phosphoethanolamine. O-1-Alk-1-enyl-2-acyl-sn-glycero-3-phosphoethanolamine + H2O <=> 1-(1-Alkenyl)-sn-glycero-3-phosphoethanolamine + Carboxylate (R07379, EC 3.1.1.4). Catalysed by secretory phospholipase A2: GUITHDRAFT_140707; TAG lipase / steryl ester hydrolase / phospholipase A2 / LPA acyltransferase: GUITHDRAFT_111876, GUITHDRAFT_50638, GUITHDRAFT_54491; cytosolic phospholipase A2: GUITHDRAFT_132677.
* (R)-Lipoate <=> Lipoyl-AMP. ATP + (R)-Lipoate <=> Diphosphate + Lipoyl-AMP (R07770, EC 6.3.1.20). Catalysed by lipoate---protein ligase: GUITHDRAFT_101692.
* 9-cis-Retinol <=> 9-cis-Retinal. 9-cis-Retinol + NADP+ <=> 9-cis-Retinal + NADPH + H+ (R08383, EC 1.1.1.-). Catalysed by dehydrogenase/reductase SDR family member 4: GUITHDRAFT_149798.
* N-Acetyl-D-galactosamine <=> N-Acetyl-alpha-D-galactosamine 1-phosphate. N-Acetyl-D-galactosamine + ATP <=> N-Acetyl-alpha-D-galactosamine 1-phosphate + ADP (R08967, EC 2.7.1.157). Catalysed by N-acetylgalactosamine kinase: GUITHDRAFT_160545.
* 7(1)-Hydroxychlorophyll a <=> Chlorophyll b. 7(1)-Hydroxychlorophyll a + NAD+ <=> Chlorophyll b + NADH + H+ (R09069, EC 1.1.1.294). Catalysed by chlorophyll(ide) b reductase: GUITHDRAFT_74825.
* Chlorophyll b <=> Chlorophyllide b. Chlorophyllide b + Phytyl diphosphate <=> Chlorophyll b + Diphosphate (R09067, EC 2.5.1.62). Catalysed by chlorophyll/bacteriochlorophyll a synthase: CHLG.
* 7(1)-Hydroxychlorophyll a <=> Chlorophyll b. 7(1)-Hydroxychlorophyll a + NADP+ <=> Chlorophyll b + NADPH + H+ (R09070, EC 1.1.1.294). Catalysed by chlorophyll(ide) b reductase: GUITHDRAFT_74825.
* Phosphatidylinositol-3,4,5-trisphosphate <=> 1-Phosphatidyl-1D-myo-inositol 3,4-bisphosphate. Phosphatidylinositol-3,4,5-trisphosphate + H2O <=> 1-Phosphatidyl-1D-myo-inositol 3,4-bisphosphate + Orthophosphate (R09827, EC 3.1.3.36). Catalysed by inositol polyphosphate 5-phosphatase INPP5B/F: GUITHDRAFT_149256, GUITHDRAFT_85673; inositol polyphosphate 5-phosphatase INPP5E: GUITHDRAFT_152676; synaptojanin: GUITHDRAFT_135723.
* 2,3-Epoxymenaquinone <=> Menaquinone. 2,3-Epoxymenaquinone + Dithiothreitol <=> Menaquinone + Oxidized dithiothreitol + H2O (R09992, EC 1.17.4.4). Catalysed by vitamin-K-epoxide reductase (warfarin-sensitive): GUITHDRAFT_106868.
* Very-long-chain (3R)-3-hydroxyacyl-CoA <=> Very-long-chain 3-oxoacyl-CoA. Very-long-chain (3R)-3-hydroxyacyl-CoA + NADP+ <=> Very-long-chain 3-oxoacyl-CoA + NADPH + H+ (R10826, EC 1.1.1.330). Catalysed by 17beta-estradiol 17-dehydrogenase / very-long-chain 3-oxoacyl-CoA reductase: GUITHDRAFT_79492.
* Very-long-chain (3R)-3-hydroxyacyl-CoA <=> Very-long-chain trans-2,3-dehydroacyl-CoA. Very-long-chain (3R)-3-hydroxyacyl-CoA <=> Very-long-chain trans-2,3-dehydroacyl-CoA + H2O (R10827, EC 4.2.1.134). Catalysed by very-long-chain (3R)-3-hydroxyacyl-CoA dehydratase: GUITHDRAFT_105298.
* 1-Phosphatidyl-1D-myo-inositol 3,5-bisphosphate <=> 1-Phosphatidyl-1D-myo-inositol 5-phosphate. 1-Phosphatidyl-1D-myo-inositol 3,5-bisphosphate + H2O <=> 1-Phosphatidyl-1D-myo-inositol 5-phosphate + Orthophosphate (R10928, EC 3.1.3.95). Catalysed by myotubularin: GUITHDRAFT_103752, GUITHDRAFT_89063; myotubularin-related protein 1/2: GUITHDRAFT_75440.
* (S)-2-Aminobutanoate <=> 2-Oxobutanoate. (S)-2-Aminobutanoate + 2-Oxoglutarate <=> 2-Oxobutanoate + L-Glutamate (R10991, EC 2.6.1.42). Catalysed by branched-chain amino acid aminotransferase: GUITHDRAFT_159741, GUITHDRAFT_86282.
* (S)-2-Aminobutanoate <=> gamma-L-Glutamyl-L-2-aminobutyrate. ATP + L-Glutamate + (S)-2-Aminobutanoate <=> ADP + Orthophosphate + gamma-L-Glutamyl-L-2-aminobutyrate (R10993, EC 6.3.2.2). Catalysed by glutamate---cysteine ligase catalytic subunit: GUITHDRAFT_164565, GUITHDRAFT_90550.
* gamma-L-Glutamyl-L-2-aminobutyrate <=> Ophthalmate. ATP + gamma-L-Glutamyl-L-2-aminobutyrate + Glycine <=> ADP + Orthophosphate + Ophthalmate (R10994, EC 6.3.2.3). Catalysed by glutathione synthase: GUITHDRAFT_102635.
* (R)-Lipoate <=> Enzyme N6-(lipoyl)lysine. ATP + (R)-Lipoate + [Lipoyl-carrier protein]-L-lysine <=> Protein N6-(lipoyl)lysine + AMP + Diphosphate (R11143, EC 6.3.1.20). Catalysed by lipoate---protein ligase: GUITHDRAFT_101692.
* 1-Phosphatidyl-1D-myo-inositol 3,5-bisphosphate <=> 1-Phosphatidyl-1D-myo-inositol 3-phosphate. 1-Phosphatidyl-1D-myo-inositol 3,5-bisphosphate + H2O <=> 1-Phosphatidyl-1D-myo-inositol 3-phosphate + Orthophosphate (R12124, EC 3.1.3.-). Catalysed by phosphatidylinositol 3,5-bisphosphate 5-phosphatase: GUITHDRAFT_112093.
* Polyprenol <=> Dolichol. Dolichol + NADP+ <=> Polyprenol + NADPH + H+ (R12299, EC 1.3.1.94). Catalysed by 3-oxo-5-alpha-steroid 4-dehydrogenase 3 / polyprenol reductase: GUITHDRAFT_163089.
* Dolichal <=> ditrans,polycis-Polyprenal. Dolichal + NADP+ <=> ditrans,polycis-Polyprenal + NADPH + H+ (R13444, EC 1.3.1.94). Catalysed by 3-oxo-5-alpha-steroid 4-dehydrogenase 3 / polyprenol reductase: GUITHDRAFT_163089.
* (R)-Lipoate <=> Lipoylprotein. ATP + (R)-Lipoate + Glycine cleavage system H <=> Lipoylprotein + AMP + Diphosphate (R12433, EC 6.3.1.20). Catalysed by lipoate---protein ligase: GUITHDRAFT_101692.
* Dihydrolipoate <=> Dihydrolipoyl-AMP. ATP + Dihydrolipoate <=> Dihydrolipoyl-AMP + Diphosphate (R12434). Catalysed by lipoate---protein ligase: GUITHDRAFT_101692.
* C22972 <=> C22966 + Hexadecanoic acid. C22972 + H2O <=> C22966 + Hexadecanoic acid (R12687, EC 3.-.-.-). Catalysed by GPI inositol-deacylase: GUITHDRAFT_140667.
* C22966 <=> C22967. C22966 + H2O <=> C22967 + Unsaturated fatty acid (R13395, EC 3.1.1.-). Catalysed by post-GPI attachment to proteins factor 3: GUITHDRAFT_82927.
* Acyl-[acyl-carrier protein] + Malonyl-[acyl-carrier protein] <=> 3-Oxoacyl-[acyl-carrier protein] + CO2 + Acyl-carrier protein (R02768, EC 2.3.1.179). Catalysed by 3-oxoacyl-[acyl-carrier-protein] synthase II: GUITHDRAFT_107007, GUITHDRAFT_119780, GUITHDRAFT_62997.

[Other genes on the map]
* GUITHDRAFT_67785: hypothetical protein [K00411; EC 7.1.1.8]
* GUITHDRAFT_164178: hypothetical protein [K00413]
* GUITHDRAFT_91152: hypothetical protein [K00416]
* GUITHDRAFT_156324: hypothetical protein [K00417]
* GUITHDRAFT_153289: hypothetical protein [K00419]
* GUITHDRAFT_75022: hypothetical protein [K01535; EC 7.1.2.1]
* GUITHDRAFT_82635: hypothetical protein [K01535; EC 7.1.2.1]
* GUITHDRAFT_150858: hypothetical protein [K02115]
* GUITHDRAFT_151115: hypothetical protein [K02134]
* GUITHDRAFT_164186: hypothetical protein [K02136]
* GUITHDRAFT_150228: hypothetical protein [K02137]
* GUITHDRAFT_152586: hypothetical protein [K02139]
* GUITHDRAFT_106940: hypothetical protein [K02140]
* GUITHDRAFT_149144: hypothetical protein [K02144]
* GUITHDRAFT_166039: hypothetical protein [K02144]
* GUITHDRAFT_164516: hypothetical protein [K02145; EC 7.1.2.2]
* GUITHDRAFT_96472: hypothetical protein [K02146]
* GUITHDRAFT_97260: hypothetical protein [K02147]
* GUITHDRAFT_109219: hypothetical protein [K02148]
* GUITHDRAFT_164927: hypothetical protein [K02149]
* GUITHDRAFT_155499: vacuolar ATP synthase subunit [K02150]
* GUITHDRAFT_64224: hypothetical protein [K02151]
* GUITHDRAFT_165679: hypothetical protein [K02152]
* GUITHDRAFT_113352: hypothetical protein [K02153]
* GUITHDRAFT_158958: hypothetical protein [K02154]
* GUITHDRAFT_161867: hypothetical protein [K02154]
* GUITHDRAFT_163570: hypothetical protein [K02154]
* GUITHDRAFT_156239: hypothetical protein [K02155]
* GUITHDRAFT_166617: hypothetical protein [K02155]
* GUITHDRAFT_96003: hypothetical protein [K02155]
* GUITHDRAFT_107319: hypothetical protein [K02258]
* GUITHDRAFT_160714: hypothetical protein [K02265]
* GUITHDRAFT_102457: hypothetical protein [K02266]
* GUITHDRAFT_149927: hypothetical protein [K02267]
* GUITHDRAFT_162347: hypothetical protein [K02641; EC 1.18.1.2]
* GUITHDRAFT_155667: hypothetical protein [K02714]
* GUITHDRAFT_97111: hypothetical protein [K02716]
* GUITHDRAFT_155962: hypothetical protein [K02717]
* GUITHDRAFT_65512: hypothetical protein [K02719]
* GUITHDRAFT_70798: hypothetical protein [K02719]
* GUITHDRAFT_110438: hypothetical protein [K03372; EC 2.3.1.-]
* GUITHDRAFT_89830: hypothetical protein [K03661]
* GUITHDRAFT_150973: hypothetical protein [K03885; EC 1.6.5.9]
* GUITHDRAFT_98053: hypothetical protein [K03885; EC 1.6.5.9]
* GUITHDRAFT_70946: hypothetical protein [K03938]
* GUITHDRAFT_165716: hypothetical protein [K03939]
* GUITHDRAFT_150588: hypothetical protein [K03950]
* GUITHDRAFT_160957: hypothetical protein [K03953]
* GUITHDRAFT_110892: hypothetical protein [K03955]
* GUITHDRAFT_97918: hypothetical protein [K03963]
* GUITHDRAFT_155205: hypothetical protein [K03965]
* GUITHDRAFT_153600: hypothetical protein [K03966]
* GUITHDRAFT_112011: hypothetical protein [K05289]
* GUITHDRAFT_141965: hypothetical protein [K05290]
* GUITHDRAFT_138808: hypothetical protein [K05292]
* GUITHDRAFT_118887: hypothetical protein [K05293]
* GUITHDRAFT_150937: hypothetical protein [K08738]
* GUITHDRAFT_166304: hypothetical protein [K08901]
* GUITHDRAFT_175477: hypothetical protein [K08902]
* GUITHDRAFT_75684: hypothetical protein [K08906]
* GUITHDRAFT_84887: hypothetical protein [K08906]
* Lhcr7 (GUITHDRAFT_159638): light-harvesting Chl a protein 7 [K08907]
* Lhcr15 (GUITHDRAFT_162413): light-harvesting Chl a protein 15 [K08907]
* Lhcr14 (GUITHDRAFT_175531): light-harvesting Chl a protein 14 [K08907]
* Lhcr12 (GUITHDRAFT_175533): light-harvesting Chl a protein 12 [K08907]
* Lhcr10 (GUITHDRAFT_191723): light-harvesting Chl a protein 10 [K08907]
* Lhcr4 (GUITHDRAFT_90395): light-harvesting Chl a protein 4 [K08907]
* Lhcr16 (GUITHDRAFT_94659): light-harvesting Chl a protein 16 [K08907]
* Lhcr9 (GUITHDRAFT_97986): light-harvesting Chl a protein 9 [K08907]
* Lhcr3 (GUITHDRAFT_98247): light-harvesting Chl a protein 3 [K08907]
* Lhcr17 (GUITHDRAFT_164249): light-harvesting Chl a protein 17 [K08909]
* Lhcr2 (GUITHDRAFT_97977): light-harvesting Chl a protein 2 [K08910]
* Lhcr6 (GUITHDRAFT_159195): light-harvesting Chl a protein 6 [K08911]
* Lhcr8 (GUITHDRAFT_93809): light-harvesting Chl a protein 8 [K08911]
* GUITHDRAFT_104142: hypothetical protein [K10224; EC 1.14.19.44]
* GUITHDRAFT_112529: hypothetical protein [K11352]
* GUITHDRAFT_146129: hypothetical protein [K11353]
* GUITHDRAFT_122340: hypothetical protein [K14412; EC 2.4.1.65]
* GUITHDRAFT_121062: hypothetical protein [K15889; EC 3.1.1.-]
* GUITHDRAFT_159505: hypothetical protein [K21682; EC 1.2.1.51]

[Modules complete in this genome]
* Cysteine biosynthesis, serine => cysteine (M00021)
* Shikimate pathway, phosphoenolpyruvate + erythrose-4P => chorismate (M00022)
* C10-C20 isoprenoid biosynthesis, bacteria (M00364)
* C10-C20 isoprenoid biosynthesis, plants (M00366)
* C10-C20 isoprenoid biosynthesis, non-plant eukaryotes (M00367)
* Adenine ribonucleotide biosynthesis, IMP => ADP,ATP (M00049)
* Guanine ribonucleotide biosynthesis, IMP => GDP,GTP (M00050)
* Pyrimidine ribonucleotide biosynthesis, UMP => UDP/UTP,CDP/CTP (M00052)
* Inositol phosphate metabolism, Ins(1,3,4)P3 => phytate (M00132)
* Polyamine biosynthesis, arginine => ornithine => putrescine (M00134)
* beta-Oxidation, acyl-CoA synthesis (M00086)
* N-glycan precursor biosynthesis (M00055)
* Glycolysis, core module involving three-carbon compounds (M00002)
* PRPP biosynthesis, ribose-5P => PRPP (M00005)
* Pentose phosphate pathway, non-oxidative phase, fructose-6P => ribose-5P (M00007)
* Proline biosynthesis, glutamate => proline (M00015)
* Coenzyme A biosynthesis, pantothenate => CoA (M00120)
* Biotin biosynthesis, pimeloyl-ACP/CoA => biotin (M00123)
* C5 isoprenoid biosynthesis, non-mevalonate pathway (M00096)
* Acylglycerol degradation (M00098)
* Sphingosine degradation (M00100)
* Assimilatory sulfate reduction, sulfate => H2S (M00176)
* UDP-Glc biosynthesis, Glc => UDP-Glc (M00549)
* Glycine cleavage system (M00621)
* Fatty acid biosynthesis, initiation (M00082)
* Fatty acid biosynthesis, elongation (M00083)
* CAM (Crassulacean acid metabolism), dark (M00168)
* Pyruvate oxidation, pyruvate => acetyl-CoA (M00307)
* Fatty acid elongation in mitochondria (M00085)
* beta-Oxidation (M00087)
* Triacylglycerol biosynthesis (M00089)
* CAM (Crassulacean acid metabolism), light (M00169)
* Lipoic acid biosynthesis, plants and bacteria, octanoyl-ACP => dihydrolipoyl-E2/H (M00881)
* Proline degradation, proline => glutamate (M00970)
* Proline metabolism (M00972)
* Plastoquinone biosynthesis, homogentisate + solanesyl-PP => plastoquinol (M00933)
* Pyridoxal phosphate biosynthesis, R5P + glyceraldehyde-3P + glutamine => pyridoxal-P (M00916)
* Thiamine salvage pathway, HMP/HET => TMP (M00899)
* GDP-L-Fuc biosynthesis, GDP-Man => GDP-L-Fuc (M01016)
* UDP-GlcA/GalA biosynthesis, UDP-Glc => UDP-GlcA => UDP-GalA (M00999)
* UDP-L-Rha biosynthesis, UDP-Glc => UDP-L-Rha (M01021)
* UDP-Galf biosynthesis, UDP-Glc => UDP-Galf (M01004)
* UDP-GlcNAc biosynthesis, GlcNAc => UDP-GlcNAc (M01003)
* GDP-L-Fuc biosynthesis, L-Fuc => GDP-L-Fuc (M01001)

[Related pathways]
* Glycolysis / Gluconeogenesis; Citrate cycle (TCA cycle); Pentose phosphate pathway; Pentose and glucuronate interconversions; Fructose and mannose metabolism; Galactose metabolism; Ascorbate and aldarate metabolism; Fatty acid biosynthesis; Fatty acid elongation; Fatty acid degradation; Steroid biosynthesis; Ubiquinone and other terpenoid-quinone biosynthesis; Oxidative phosphorylation; Arginine biosynthesis; Purine metabolism; Caffeine metabolism; Pyrimidine metabolism; Alanine, aspartate and glutamate metabolism; Glycine, serine and threonine metabolism; Monobactam biosynthesis; Cysteine and methionine metabolism; Valine, leucine and isoleucine degradation; Valine, leucine and isoleucine biosynthesis; Lysine biosynthesis; Lysine degradation; Arginine and proline metabolism; Histidine metabolism; Tyrosine metabolism; Phenylalanine metabolism; Tryptophan metabolism; Phenylalanine, tyrosine and tryptophan biosynthesis; beta-Alanine metabolism; Selenocompound metabolism; Cyanoamino acid metabolism; D-Amino acid metabolism; Glutathione metabolism; Starch and sucrose metabolism; N-Glycan biosynthesis; Other glycan degradation; Various types of N-glycan biosynthesis; Other types of O-glycan biosynthesis; Amino sugar and nucleotide sugar metabolism; Glycosaminoglycan degradation; Exopolysaccharide biosynthesis; Glycerolipid metabolism; Inositol phosphate metabolism; Glycosylphosphatidylinositol (GPI)-anchor biosynthesis; Glycerophospholipid metabolism; Ether lipid metabolism; Arachidonic acid metabolism; alpha-Linolenic acid metabolism; Sphingolipid metabolism; Glycosphingolipid biosynthesis - globo and isoglobo series; Glycosphingolipid biosynthesis - ganglio series; Pyruvate metabolism; Glyoxylate and dicarboxylate metabolism; Propanoate metabolism; Butanoate metabolism; One carbon pool by folate; Carbon fixation by Calvin cycle; Thiamine metabolism; Riboflavin metabolism; Vitamin B6 metabolism; Nicotinate and nicotinamide metabolism; Pantothenate and CoA biosynthesis; Biotin metabolism; Lipoic acid metabolism; Folate biosynthesis; Porphyrin metabolism; Terpenoid backbone biosynthesis; Nitrogen metabolism; Sulfur metabolism; Biosynthesis of various plant secondary metabolites; Biosynthesis of unsaturated fatty acids
